Organism: Homo sapiens
Category: Metabolite Pathway / Metabolic

## Summary
A triglyceride (TG, triacylglycerol, TAG, or triacylglyceride) is an ester derived from glycerol and three fatty acids. Triglycerides are the main constituents of body fat in humans and other animals, as well as vegetable fat. They are also present in the blood to enable the bidirectional transference of adipose fat and blood glucose from the liver, and are a major component of human skin oils. (Wikipedia) De novo biosynthesis of triglycerides is also known as the phosphatidic acid pathway, and it is mainly associated with the liver and adipose tissue. All membrane-localized enzymes are coloured dark green in the image. First, dihydroxyacetone phosphate (or glycerone phosphate) from glycolysis is used by the cytosolic enzyme glycerol-3-phosphate dehydrogenase [NAD(+)] to synthesize sn-glycerol 3-phosphate. Second, the mitochondrial outer membrane enzyme glycerol-3-phosphate acyltransferase esterifies an acyl-group to the sn-1 position of sn-glycerol 3-phosphate to form 1-acyl-sn-glycerol 3-phosphate (lysophosphatidic acid or LPA). The next three steps are localized to the endoplasmic reticulum membrane. The enzyme 1-acyl-sn-glycerol-3-phosphate acyltransferase converts LPA into phosphatidic acid (1,2-diacyl-sn-glycerol 3-phosphate) by esterifying an acyl-group to the sn-2 position of the glycerol backbone. Next, magnesium-dependent phosphatidate phosphatase catalyzes the conversion of phosphatidic acid into diacylglycerol. Last, the enzyme diacylglycerol O-acyltransferase synthesizes triacylglycerol from diacylglycerol and a fatty acyl-CoA.

## Steps
1. NADH + Dihydroxyacetone phosphate + Hydrogen Ion => NAD + Glycerol 3-phosphate; catalyst: Glycerol-3-phosphate dehydrogenase [NAD(+)], cytoplasmic (GPD1)
2. Dihomo-gamma-Linolenoyl-CoA + Glycerol 3-phosphate => Coenzyme A + LPA(20:3(8Z,11Z,14Z)/0:0); catalyst: Glycerol-3-phosphate acyltransferase 1, mitochondrial (GPAM)
3. Eicosatetraenoyl-CoA + LPA(20:3(8Z,11Z,14Z)/0:0) => Coenzyme A + PA(20:3(8Z,11Z,14Z)/20:4(8Z,11Z,14Z,17Z)); catalyst: 1-acyl-sn-glycerol-3-phosphate acyltransferase alpha (AGPAT1)
4. Water + PA(20:3(8Z,11Z,14Z)/20:4(8Z,11Z,14Z,17Z)) => DG(20:3(8Z,11Z,14Z)/20:4(8Z,11Z,14Z,17Z)/0:0) + Phosphate; catalyst: Phosphatidate phosphatase LPIN1 (LPIN1)
5. Clupanodonoyl-CoA + DG(20:3(8Z,11Z,14Z)/20:4(8Z,11Z,14Z,17Z)/0:0) => Coenzyme A + TG(20:3(8Z,11Z,14Z)/20:4(8Z,11Z,14Z,17Z)/22:5(7Z,10Z,13Z,16Z,19Z)); catalyst: Diacylglycerol O-acyltransferase 1 (DGAT1)

## Linked pathways
Glycolysis via Dihydroxyacetone phosphate

## Proteins
Glycerol-3-phosphate acyltransferase 1, mitochondrial (GPAM, Q9HCL2); Glycerol-3-phosphate dehydrogenase [NAD(+)], cytoplasmic (GPD1, P21695); 1-acyl-sn-glycerol-3-phosphate acyltransferase alpha (AGPAT1, Q99943); Diacylglycerol O-acyltransferase 1 (DGAT1, O75907); Phosphatidate phosphatase LPIN1 (LPIN1, Q14693)

## Metabolites
Clupanodonoyl-CoA; Coenzyme A; DG(20:3(8Z,11Z,14Z)/20:4(8Z,11Z,14Z,17Z)/0:0); Dihomo-gamma-Linolenoyl-CoA; Dihydroxyacetone phosphate; Eicosatetraenoyl-CoA; Glycerol 3-phosphate; Hydrogen Ion; LPA(20:3(8Z,11Z,14Z)/0:0); NAD; NADH; PA(20:3(8Z,11Z,14Z)/20:4(8Z,11Z,14Z,17Z)); Phosphate; TG(20:3(8Z,11Z,14Z)/20:4(8Z,11Z,14Z,17Z)/22:5(7Z,10Z,13Z,16Z,19Z)); Water

## References
PMID 18238778, PMID 21873652, PMID 16214399, PMID 8944226, PMID 24549054, PMID 7772607, PMID 14702039, PMID 17974005

Pathway: De Novo Triacylglycerol Biosynthesis TG(20:3(8Z,11Z,14Z)/20:4(8Z,11Z,14Z,17Z)/22:5(7Z,10Z,13Z,16Z,19Z)) (SMP0035151, PW036053)